90245.4 (emmamglass/Bacterial_Pathogens_GENRE_Database): Sulfur metabolism
Organism: Oligella urethralis
6 reactions and 10 genes.
The model file names no subsystems; reactions are grouped by the subsystem or pathway that their identifiers have in BiGG, VMH, KEGG or MetaCyc, so a group may be only a fragment of its pathway.
Identifiers like enm:EBS_0331 are KEGG genes, often of other species, which seem to stand in for this genome's matching genes.

- 2 Cytochrome c3+ + H2S <=> S + 2 Cytochrome c2+ + H+ in the cytosol. hydrogen-sulfide:flavocytochrome c oxidoreductase (EC 1.8.2.3), encoded by enm:EBS_0331 or nis:NIS_0032 or our:CEQ07_03610 or afq:AFA_06235.
- Alkanesulfonate + O2 + FMNH2 <=> RCHO + H2O + FMN + Sulfite in the cytosol. alkanesulfonate, reduced-FMN:oxygen oxidoreductase (EC 1.14.14.5), encoded by pam:PANA_1376.
- 3-phosphoadenylylsulfate + trdrd <=> Adenosine 3-5-bisphosphate + H+ + Sulfite + trdox in the cytosol. Phosphoadenylyl-Sulfate Reductase (Thioredoxin) (EC 1.8.4.8), encoded by our:CEQ07_10720.
- HCN + H2S2O3 <=> Thiocyanate + H+ + Sulfite in the cytosol. thiosulfate:cyanide sulfurtranserase (EC 2.8.1.1), encoded by our:CEQ07_06995.
- H2O + O2 + Sulfite => H2O2 + Sulfate + H+ in the cytosol. Sulfite oxidase (EC 1.8.3.1), encoded by aaqu:D3M96_08810.
- Methyl sulfide + H2O + mql7 <=> DMSO + Menaquinol in the cytosol. dimethyl sulfide:menaquinone oxidoreductase (EC 1.8.5.3), encoded by dsx:GD604_00785 or ptt:VY86_19525.

Genes: enm:EBS_0331, nis:NIS_0032, our:CEQ07_03610, afq:AFA_06235, pam:PANA_1376, our:CEQ07_10720, dsx:GD604_00785, ptt:VY86_19525, our:CEQ07_06995, aaqu:D3M96_08810